112904.0 (lanl/friendlyNets): Purine metabolism
Organism: Enterococcus villorum
56 reactions and 44 genes.
The model file names no subsystems; reactions are grouped by the subsystem or pathway that their identifiers have in BiGG, VMH, KEGG or MetaCyc, so a group may be only a fragment of its pathway.

1. inosine:phosphate alpha-D-ribosyltransferase, EC 2.4.2.1, 2.4.2.15
   Inosine + Phosphate <=> Ribose 1-phosphate + HYXN  (cytosol)
   Genes: WP_081184009.1 or WP_081184011.1

2. IMP:diphosphate phospho-D-ribosyltransferase, EC 2.4.2.8
   PRPP + HYXN => PPi + IMP + H+  (cytosol)
   Genes: WP_081184463.1

3. IMP:L-aspartate ligase (GDP-forming), EC 6.3.4.4
   GTP + L-Aspartate + IMP => Phosphate + GDP + 2 H+ + Adenylosuccinate  (cytosol)
   Genes: WP_081184875.1

4. N6-(1,2-dicarboxyethyl)AMP AMP-lyase (fumarate-forming), EC 4.3.2.2
   Adenylosuccinate <=> Fumarate + AMP  (cytosol)
   Genes: WP_081185058.1 or WP_081185058.1

5. 1-(5'-Phosphoribosyl)-5-amino-4-(N-succinocarboxamide)-imidazole AMP-lyase, EC 4.3.2.2
   SAICAR <=> H+ + Fumarate + AICAR  (cytosol)
   Genes: WP_081185058.1

6. 1-(5'-Phosphoribosyl)-5-amino-4-imidazolecarboxamide:pyrophosphate phosphoribosyltransferase, EC 2.4.2.7
   AICAR + PPi + H+ <=> 5-Amino-4-imidazolecarboxyamide + PRPP  (cytosol)
   Genes: WP_081181385.1

7. AMP:diphosphate phospho-D-ribosyltransferase, EC 2.4.2.7, 2.4.2.8
   PRPP + Adenine => PPi + AMP + H+  (cytosol)
   Genes: WP_081181385.1

8. 5-phosphoribosylamine:diphosphate phospho-alpha-D-ribosyltransferase (glutamate-amidating), EC 2.4.2.14
   H2O + L-Glutamine + PRPP => 5-Phosphoribosylamine + PPi + L-Glutamate + H+  (cytosol)
   Genes: WP_081185068.1

9. 5-Phospho-D-ribosylamine:glycine ligase (ADP-forming), EC 6.3.4.13
   ATP + Glycine + 5-Phosphoribosylamine => ADP + Phosphate + H+ + GAR  (cytosol)
   Genes: WP_081185075.1

10. 10-Formyltetrahydrofolate:5'-phosphoribosylglycinamide formyltransferase, EC 2.1.2.2
   10-Formyltetrahydrofolate + GAR <=> H+ + Tetrahydrofolate + N-Formyl-GAR  (cytosol)
   Genes: WP_081185071.1

11. 10-Formyltetrahydrofolate:5'-phosphoribosyl-5-amino-4-imidazolecarboxamide formyltransferase, EC 2.1.2.3
   10-Formyltetrahydrofolate + AICAR <=> Tetrahydrofolate + FAICAR  (cytosol)
   Genes: WP_081185073.1

12. IMP 1,2-hydrolase (decyclizing), EC 2.1.2.3, 3.5.4.10
   H2O + IMP <=> FAICAR  (cytosol)
   Genes: WP_081185073.1

13. 5'-Phosphoribosylformylglycinamide:L-glutamine amido-ligase (ADP-forming), EC 6.3.5.3
   H2O + ATP + L-Glutamine + N-Formyl-GAR => ADP + Phosphate + L-Glutamate + H+ + 5'-Phosphoribosylformylglycinamidine  (cytosol)
   Genes: WP_081185067.1 and WP_081185065.1 and WP_081185064.1

14. 2-(Formamido)-N1-(5-phosphoribosyl)acetamidine cyclo-ligase (ADP-forming), EC 6.3.3.1
   5'-Phosphoribosylformylglycinamidine + ATP => AIR + ADP + Phosphate + H+  (cytosol)
   Genes: WP_081185070.1

15. 5-amino-1-(5-phospho-D-ribosyl)imidazole:carbon-dioxide ligase (ADP-forming), EC 6.3.4.18
   ATP + H2CO3 + AIR => ADP + Phosphate + H+ + 5-phosphoribosyl-5-carboxyaminoimidazole  (cytosol)
   Genes: WP_179134271.1

16. 5-carboxyamino-1-(5-phospho-D-ribosyl)imidazole carboxymutase, EC 5.4.99.18
   5-phosphoribosyl-5-carboxyaminoimidazole <=> 5'-Phosphoribosyl-4-carboxy-5-aminoimidazole  (cytosol)
   Genes: WP_081185055.1

17. 1-(5-Phosphoribosyl)-5-amino-4-carboxyimidazole:L-aspartate ligase (ADP-forming), EC 6.3.2.6
   5'-Phosphoribosyl-4-carboxy-5-aminoimidazole + ATP + L-Aspartate => SAICAR + ADP + Phosphate + H+  (cytosol)
   Genes: WP_081185062.1

18. GMP:diphosphate 5-phospho-alpha-D-ribosyltransferase, EC 2.4.2.22, 2.4.2.7, 2.4.2.8
   PRPP + Guanine => PPi + H+ + GMP  (cytosol)
   Genes: WP_081184463.1

19. inosine-5'-phosphate:NADP+ oxidoreductase (aminating), EC 1.6.6.8, 1.7.1.7
   GMP + NADPH + 2 H+ => NADP + NH3 + IMP  (cytosol)
   Genes: WP_081181249.1

20. IMP:NAD+ oxidoreductase, EC 1.1.1.205
   H2O + NAD + IMP <=> NADH + H+ + XMP  (cytosol)
   Genes: WP_081184841.1 or WP_081181361.1

21. Xanthosine-5'-phosphate:L-glutamine amido-ligase (AMP-forming), EC 6.3.5.2
   XMP + H2O + ATP + L-Glutamine => PPi + AMP + L-Glutamate + 3 H+ + GMP  (cytosol)
   Genes: WP_010750825.1 or WP_010750825.1

22. ATP:GMP phosphotransferase, EC 2.7.4.8
   ATP + H+ + GMP <=> ADP + GDP  (cytosol)
   Genes: WP_010750158.1 or WP_081181579.1

23. XMP:pyrophosphate phosphoribosyltransferase, EC 2.4.2.22, 2.4.2.8
   PRPP + XAN => PPi + H+ + XMP  (cytosol)
   Genes: WP_081185052.1

24. Deoxyinosine:orthophosphate ribosyltransferase, EC 2.4.2.1, 2.4.2.4
   Phosphate + Deoxyinosine <=> HYXN + deoxyribose-1-phosphate  (cytosol)
   Genes: WP_081184009.1 or WP_081184011.1

25. Deoxyadenosine:orthophosphate ribosyltransferase, EC 2.4.2.1
   Phosphate + Deoxyadenosine <=> Adenine + deoxyribose-1-phosphate  (cytosol)
   Genes: WP_081184009.1 or WP_081184011.1

26. Adenine aminohydrolase, EC 3.5.4.2
   H2O + H+ + Adenine => NH3 + HYXN  (cytosol)
   Genes: WP_081183246.1

27. Adenosine:phosphate alpha-D-ribosyltransferase, EC 2.4.2.1
   Adenosine + Phosphate <=> Adenine + Ribose 1-phosphate  (cytosol)
   Genes: WP_081184009.1 or WP_081184011.1

28. guanosine:phosphate alpha-D-ribosyltransferase, EC 2.4.2.1, 2.4.2.15
   Guanosine + Phosphate <=> Guanine + Ribose 1-phosphate  (cytosol)
   Genes: WP_081184009.1 or WP_081184011.1

29. Deoxyguanosine:orthophosphate ribosyltransferase, EC 2.4.2.1, 2.4.2.4
   Phosphate + Deoxyguanosine <=> Guanine + deoxyribose-1-phosphate  (cytosol)
   Genes: WP_081184009.1 or WP_081184011.1

30. Xanthosine:orthophosphate ribosyltransferase, EC 2.4.2.-, 2.4.2.1
   Xanthosine + Phosphate <=> XAN + Ribose 1-phosphate  (cytosol)
   Genes: WP_081184009.1 or WP_081184011.1

31. guanosine-3',5'-bis(diphosphate) 3'-diphosphohydrolase, EC 3.1.7.2
   Guanosine 3',5'-bis(diphosphate) + H2O => GDP + PPi  (cytosol)
   Genes: WP_081185038.1

32. ATP:AMP phosphotransferase, EC 2.7.4.3
   ATP + AMP + H+ <=> 2 ADP  (cytosol)
   Genes: WP_081183994.1

33. 2'-Deoxyguanosine 5'-triphosphate:oxydized-thioredoxin 2'-oxidoreductase, EC 1.17.4.2
   GTP + trdrd => H2O + dGTP + trdox  (cytosol)
   Genes: WP_081182444.1

34. dGTP:pyruvate 2-O-phosphotransferase, EC 2.7.1.40
   dGTP + Pyruvate <=> dGDP + Phosphoenolpyruvate + H+  (cytosol)
   Genes: WP_010751346.1

35. dATP:pyruvate 2-O-phosphotransferase, EC 2.7.1.40
   Pyruvate + dATP <=> Phosphoenolpyruvate + H+ + dADP  (cytosol)
   Genes: WP_010751346.1

36. ATP:dAMP phosphotransferase, EC 2.7.4.11, 2.7.4.3
   ATP + H+ + dAMP <=> ADP + dADP  (cytosol)
   Genes: WP_081183994.1

37. ATP:dADP phosphotransferase, EC 2.7.4.6
   ATP + dADP <=> ADP + dATP  (cytosol)
   Genes: WP_081182652.1

38. ATP:(d)GMP phosphotransferase, EC 2.7.4.12, 2.7.4.8
   ATP + H+ + dGMP <=> ADP + dGDP  (cytosol)
   Genes: WP_010750158.1 or WP_081181579.1

39. ATP:dGDP phosphotransferase, EC 2.7.4.6
   ATP + dGDP <=> ADP + dGTP  (cytosol)
   Genes: WP_081182652.1

40. ATP:GDP phosphotransferase, EC 2.7.4.6
   ATP + GDP <=> ADP + GTP  (cytosol)
   Genes: WP_081182652.1

41. ATP:IDP phosphotransferase, EC 2.7.4.6
   ATP + IDP <=> ADP + ITP  (cytosol)
   Genes: WP_081182652.1

42. ADPribose ribophosphohydrolase, EC 3.6.1.-, 3.6.1.13, 3.6.1.21
   ADPribose + H2O => AMP + 2 H+ + ribose-5-phosphate  (cytosol)
   Genes: WP_081182997.1

43. ATP:deoxyadenosine 5'-phosphotransferase, EC 2.7.1.76
   Deoxyadenosine + ATP => dAMP + ADP + H+  (cytosol)
   Genes: (WP_081182687.1 or WP_179134227.1) and (WP_081182687.1 or WP_179134227.1)

44. 2'-Deoxyadenosine 5'-diphosphate:oxidized-thioredoxin 2'-oxidoreductase, EC 1.17.4.1
   ADP + trdrd => H2O + dADP + trdox  (cytosol)
   Genes: WP_010751808.1 and WP_081182594.1 and WP_081183273.1

45. GTP:pyruvate 2-O-phosphotransferase, EC 2.7.1.40
   Pyruvate + GTP => GDP + Phosphoenolpyruvate + H+  (cytosol)
   Genes: WP_010751346.1

46. ATP:GTP 3'-diphosphotransferase, EC 2.7.6.5
   ATP + GTP => Guanosine 5'-triphosphate,3'-diphosphate + AMP + 2 H+  (cytosol)
   Genes: WP_081183322.1 or WP_081183217.1 or WP_081185038.1

47. ATP diphosphate-lyase (cyclizing; 3',5'-cyclic-AMP-forming), EC 4.6.1.1
   ATP => cAMP + PPi + H+  (cytosol)
   Genes: WP_081183215.1

48. 2',3'-Cyclic AMP 3'-nucleotidohydrolase, EC 3.1.4.16
   2',3'-Cyclic AMP + H2O => 3'-AMP + H+  (cytosol)
   Genes: WP_081182663.1

49. 2',3'-Cyclic GMP 3'-nucleotidohydrolase, EC 3.1.4.16
   2',3'-Cyclic GMP + H2O => Gp + H+  (cytosol)
   Genes: WP_081182663.1

50. GTP phosphohydrolase (vesicle-releasing), EC 3.6.1.15, 3.6.1.5, 3.6.5.1
   H2O + GTP => Phosphate + GDP + H+  (cytosol)
   Genes: WP_143352962.1

51. 2'-Deoxyguanosine 5'-diphosphate:oxidized-thioredoxin 2'-oxidoreductase, EC 1.17.4.1
   GDP + trdrd => H2O + dGDP + trdox  (cytosol)
   Genes: WP_010752578.1 or (WP_010751808.1 and WP_081182594.1 and WP_081183273.1)

52. ATP:carbamate phosphotransferase, EC 2.7.2.2
   ATP + CO2 + NH3 <=> ADP + 2 H+ + Carbamoylphosphate  (cytosol)
   Genes: WP_081183832.1

53. 2'-Deoxyadenosine 5'-triphosphate:oxydized-thioredoxin 2'-oxidoreductase, EC 1.17.4.2
   ATP + trdrd => H2O + dATP + trdox  (cytosol)
   Genes: WP_081182444.1

54. rxn04457
   5-Hydroxy-2-oxo-4-ureido-2,5-dihydro-1H-imidazole-5-carboxylate => (R)-Allantoin + CO2  (cytosol)

55. 2'-Deoxyguanosine 5'-monophosphate phosphohydrolase, EC 3.1.3.5
   dGMP + H2O => Deoxyguanosine + Phosphate  (cytosol)
   Genes: WP_081181469.1

56. ATP:deoxyguanosine 5'-phosphotransferase, EC 2.7.1.113
   ATP + Deoxyguanosine => ADP + H+ + dGMP  (cytosol)
   Genes: (WP_081182687.1 or WP_179134227.1) and (WP_081182687.1 or WP_179134227.1)